KBase model GCF_900116045.1: Transport, Inner Membrane
Organism: Desulfovibrio piger
23 reactions and 31 genes.
The model file names no subsystems; reactions are grouped by the subsystem or pathway that their identifiers have in BiGG, VMH, KEGG or MetaCyc, so a group may be only a fragment of its pathway.

1. Cob(1)alamin transport via ABC system, EC 3.6.3.33
   H2O [cytosol] + ATP [cytosol] + Cbl [extracellular space] -> ADP [cytosol] + Phosphate [cytosol] + H+ [cytosol] + Cbl [cytosol]
   Genes: DESPIGER_RS00425 and DESPIGER_RS00435 and DESPIGER_RS00430

2. D-glucosamine transport via PEP:Pyr PTS
   Phosphoenolpyruvate [cytosol] + GLUM [extracellular space] <-> Pyruvate [cytosol] + D-Glucosamine phosphate [cytosol]
   Genes: DESPIGER_RS12485

3. D-fructose transport via PEP:Pyr PTS
   Phosphoenolpyruvate [cytosol] + D-Fructose [extracellular space] <-> Pyruvate [cytosol] + D-fructose-1-phosphate [cytosol]
   Genes: DESPIGER_RS12485

4. mannitol transport via PEP:Pyr PTS
   Phosphoenolpyruvate [cytosol] + D-Mannitol [extracellular space] <-> Pyruvate [cytosol] + D-mannitol-1-phosphate [cytosol]
   Genes: DESPIGER_RS12485

5. maltose transport via PEP:Pyr PTS
   Phosphoenolpyruvate [cytosol] + Maltose [extracellular space] <-> Pyruvate [cytosol] + maltose-6-phosphate [cytosol]
   Genes: DESPIGER_RS12485

6. sucrose transport via PEP:Pyr PTS
   Phosphoenolpyruvate [cytosol] + Sucrose [extracellular space] <-> Pyruvate [cytosol] + 6-Phosphosucrose [cytosol]
   Genes: DESPIGER_RS12485

7. Galactitol transport via PEP:Pyr PTS
   Phosphoenolpyruvate [cytosol] + Dulcose [extracellular space] <-> Pyruvate [cytosol] + Galactitol 1-phosphate [cytosol]
   Genes: DESPIGER_RS12485

8. N-Acetyl-D-glucosamine transport via PEP:Pyr PTS
   Phosphoenolpyruvate [cytosol] + N-Acetyl-D-glucosamine [extracellular space] <-> Pyruvate [cytosol] + N-Acetyl-D-glucosamine 6-phosphate [cytosol]
   Genes: DESPIGER_RS12485

9. arbutin transport via PEP:Pyr PTS
   Phosphoenolpyruvate [cytosol] + Ursin [extracellular space] <-> Pyruvate [cytosol] + Arbutin-6P [cytosol]
   Genes: DESPIGER_RS12485

10. D-sorbitol transport via PEP:Pyr PTS
   Phosphoenolpyruvate [cytosol] + Sorbitol [extracellular space] <-> Pyruvate [cytosol] + Sorbitol 6-phosphate [cytosol]
   Genes: DESPIGER_RS12485

11. D-mannose transport via PEP:Pyr PTS
   Phosphoenolpyruvate [cytosol] + D-Mannose [extracellular space] <-> Pyruvate [cytosol] + D-mannose-6-phosphate [cytosol]
   Genes: DESPIGER_RS12495 or (DESPIGER_RS12485 and DESPIGER_RS01510)

12. D-glucose transport via PEP:Pyr PTS
   D-Glucose [extracellular space] + Phosphoenolpyruvate [cytosol] <-> Pyruvate [cytosol] + D-glucose-6-phosphate [cytosol]
   Genes: DESPIGER_RS12485

13. trehalose transport via PEP:Pyr PTS
   Phosphoenolpyruvate [cytosol] + TRHL [extracellular space] <-> Pyruvate [cytosol] + Trehalose 6-phosphate [cytosol]
   Genes: DESPIGER_RS12485

14. Na+/glutamate symport
   L-Glutamate [extracellular space] + Na+ [extracellular space] <-> L-Glutamate [cytosol] + Na+ [cytosol]
   Genes: DESPIGER_RS00510

15. nonpolar-amino-acid-transporting ATPase, EC 3.6.3.22
   H2O [cytosol] + ATP [cytosol] + L-Leucine [extracellular space] -> ADP [cytosol] + Phosphate [cytosol] + H+ [cytosol] + L-Leucine [cytosol]
   Genes: (DESPIGER_RS05705 and DESPIGER_RS10515 and DESPIGER_RS00620 and DESPIGER_RS04890) or (DESPIGER_RS05685 and DESPIGER_RS10520 and DESPIGER_RS00600 and DESPIGER_RS04910) or (DESPIGER_RS00610 and DESPIGER_RS05695 and DESPIGER_RS04900) or (DESPIGER_RS10510 and DESPIGER_RS05700 and DESPIGER_RS00615 and DESPIGER_RS04895) or (DESPIGER_RS10505 and DESPIGER_RS05690 and DESPIGER_RS00605 and DESPIGER_RS04905)

16. nonpolar-amino-acid-transporting ATPase, EC 3.6.3.22
   H2O [cytosol] + ATP [cytosol] + L-Methionine [extracellular space] -> ADP [cytosol] + Phosphate [cytosol] + L-Methionine [cytosol] + H+ [cytosol]
   Genes: DESPIGER_RS03590 and DESPIGER_RS03585

17. ATP phosphohydrolase (taurine-importing), EC 3.6.3.36, 3.A.1.17.-
   H2O [cytosol] + ATP [cytosol] + Taurine [extracellular space] -> ADP [cytosol] + Phosphate [cytosol] + H+ [cytosol] + Taurine [cytosol]
   Genes: DESPIGER_RS03280

18. Pantothenate sodium symporter
   PAN [extracellular space] + Na+ [extracellular space] <-> PAN [cytosol] + Na+ [cytosol]
   Genes: DESPIGER_RS04310

19. D-methionine transport via ABC system, EC 7.4.2.j
   H2O [cytosol] + ATP [cytosol] + D-Methionine [extracellular space] -> ADP [cytosol] + Phosphate [cytosol] + H+ [cytosol] + D-Methionine [cytosol]
   Genes: DESPIGER_RS03590 and DESPIGER_RS03585

20. formate transport in via proton symport
   Formate [extracellular space] + H+ [extracellular space] <-> Formate [cytosol] + H+ [cytosol]
   Genes: DESPIGER_RS02735

21. nonpolar-amino-acid-transporting ATPase, EC 3.6.3.22
   H2O [cytosol] + ATP [cytosol] + L-Isoleucine [extracellular space] -> ADP [cytosol] + Phosphate [cytosol] + H+ [cytosol] + L-Isoleucine [cytosol]
   Genes: (DESPIGER_RS05705 and DESPIGER_RS10515 and DESPIGER_RS00620 and DESPIGER_RS04890) or (DESPIGER_RS05685 and DESPIGER_RS10520 and DESPIGER_RS00600 and DESPIGER_RS04910) or (DESPIGER_RS00610 and DESPIGER_RS05695 and DESPIGER_RS04900) or (DESPIGER_RS10510 and DESPIGER_RS05700 and DESPIGER_RS00615 and DESPIGER_RS04895) or (DESPIGER_RS10505 and DESPIGER_RS05690 and DESPIGER_RS00605 and DESPIGER_RS04905)

22. nonpolar-amino-acid-transporting ATPase, EC 3.6.3.22
   H2O [cytosol] + ATP [cytosol] + L-Valine [extracellular space] -> ADP [cytosol] + Phosphate [cytosol] + H+ [cytosol] + L-Valine [cytosol]
   Genes: (DESPIGER_RS05705 and DESPIGER_RS10515 and DESPIGER_RS00620 and DESPIGER_RS04890) or (DESPIGER_RS05685 and DESPIGER_RS10520 and DESPIGER_RS00600 and DESPIGER_RS04910) or (DESPIGER_RS00610 and DESPIGER_RS05695 and DESPIGER_RS04900) or (DESPIGER_RS10510 and DESPIGER_RS05700 and DESPIGER_RS00615 and DESPIGER_RS04895) or (DESPIGER_RS10505 and DESPIGER_RS05690 and DESPIGER_RS00605 and DESPIGER_RS04905)

23. manganese transport in via proton symport, EC 2.A.55.-.-
   Mn2+ [extracellular space] + H+ [extracellular space] -> Mn2+ [cytosol] + H+ [cytosol]